Cardiolipin Biosynthesis CL(13:0/i-13:0/i-13:0/i-21:0) (SMP0271635)

Organism: Mus musculus
Category: Metabolite Pathway / Metabolic

Description
Cardiolipin (CL) is an important component of the inner mitochondrial membrane where it constitutes about 20% of the total lipid composition. It is essential for the optimal function of numerous enzymes that are involved in mitochondrial energy metabolism (Wikipedia). Cardiolipin biosynthesis occurs mainly in the mitochondria, but there also exists an alternative synthesis route for CDP-diacylglycerol that takes place in the endoplasmic reticulum. This second route may supplement this pathway. All membrane-localized enzymes are coloured dark green in the image. First, dihydroxyacetone phosphate (or glycerone phosphate) from glycolysis is used by the cytosolic enzyme glycerol-3-phosphate dehydrogenase [NAD(+)] to synthesize sn-glycerol 3-phosphate. Second, the mitochondrial outer membrane enzyme glycerol-3-phosphate acyltransferase esterifies an acyl-group to the sn-1 position of sn-glycerol 3-phosphate to form 1-acyl-sn-glycerol 3-phosphate (lysophosphatidic acid or LPA). Third, the enzyme 1-acyl-sn-glycerol-3-phosphate acyltransferase converts LPA into phosphatidic acid (PA or 1,2-diacyl-sn-glycerol 3-phosphate) by esterifying an acyl-group to the sn-2 position of the glycerol backbone. PA is then transferred to the inner mitochondrial membrane to continue cardiolipin synthesis. Fourth, magnesium-dependent phosphatidate cytidylyltransferase catalyzes the conversion of PA into CDP-diacylglycerol. Fifth, CDP-diacylglycerol--glycerol-3-phosphate 3-phosphatidyltransferase synthesizes phosphatidylglycerophosphate (PGP). Sixth, phosphatidylglycerophosphatase and protein-tyrosine phosphatase dephosphorylates PGP to form phosphatidylglycerol (PG). Last, cardiolipin synthase catalyzes the synthesis of cardiolipin by transferring a phosphatidyl group from a second CDP-diacylglycerol to PG. It requires a divalent metal cation cofactor.

Reactions among these elements
1. Dihydroxyacetone phosphate + NADH => Glycerol 3-phosphate + NAD; catalysed by Glycerol-3-phosphate dehydrogenase [NAD(+)], cytoplasmic (Gpd1)

Proteins
Glycerol-3-phosphate dehydrogenase [NAD(+)], cytoplasmic (Gpd1, P13707); Glycerol-3-phosphate dehydrogenase [NAD(+)], cytoplasmic (Gpd1, Q5DTS5); 1-Acyl-sn-glycerol-3-phosphate acyltransferase epsilon (Agpat5, Q9D1E8); 1-acyl-sn-glycerol-3-phosphate acyltransferase epsilon (Agpat5, Q8CGN6); Phosphatidate cytidylyltransferase 2 (Cds2, Q99L43); Phosphatidate cytidylyltransferase 2 (Cds2, Q6NSU1); CDP-diacylglycerol--glycerol-3-phosphate 3-phosphatidyltransferase, mitochondrial (Pgs1, Q8BHF7); CDP-diacylglycerol--glycerol-3-phosphate 3-phosphatidyltransferase, mitochondrial (Pgs1, Q8R4R7); Phosphatidylglycerophosphatase and protein-tyrosine phosphatase 1 (Ptpmt1, Q66GT5); Phosphatidylglycerophosphatase and protein-tyrosine phosphatase 1 (Ptpmt1, Q9D622); Glycerol-3-phosphate acyltransferase; Cardiolipin synthase

Genes in the diagram
Gpam, Crls1

Metabolites
CDP-DG(i-13:0/i-21:0); Coenzyme A; Cytidine monophosphate; Cytidine triphosphate; Dihydroxyacetone phosphate; Glycerol 3-phosphate; Hydrogen Ion; Isotridecanoyl-CoA; NAD; NADH; PG(16:0/16:0); Phosphate; Pyrophosphate; Tridecanoyl-CoA; Water

References
PMID 3027100, PMID 3755721, PMID 3015943, PMID 1721057, PMID 16682971, PMID 16141072